Lactobacillus plantarum strain WLPL04 (Tjmoutinho/Lactobacillus): Phenylalanine, tyrosine and tryptophan biosynthesis
Organism: Lactiplantibacillus plantarum
16 reactions and 15 genes.
The model file names no subsystems; reactions are grouped by the subsystem or pathway that their identifiers have in BiGG, VMH, KEGG or MetaCyc, so a group may be only a fragment of its pathway.

1. ATP:shikimate 3-phosphotransferase (rxn01739_c), EC 2.7.1.71
   ATP + Shikimate <=> ADP + H+ + 3-phosphoshikimate  (cytosol)
   Genes: 1590_._156_._peg_._916

2. Phosphoenolpyruvate:3-phosphoshikimate 5-O-(1-carboxyvinyl)-transferase (rxn02476_c), EC 2.5.1.19
   Phosphoenolpyruvate + 3-phosphoshikimate => Phosphate + 5-O--1-Carboxyvinyl-3-phosphoshikimate  (cytosol)

3. 5-O-(1-Carboxyvinyl)-3-phosphoshikimate phosphate-lyase (chorismate-forming) (rxn01255_c), EC 4.2.3.5
   5-O--1-Carboxyvinyl-3-phosphoshikimate => Phosphate + Chorismate  (cytosol)
   Genes: 1590_._156_._peg_._920

4. Chorismate pyruvate-lyase (amino-accepting) (rxn00727_c), EC 4.1.3.27
   L-Glutamine + Chorismate => Pyruvate + L-Glutamate + H+ + Anthranilate  (cytosol)
   Genes: 1590_._156_._peg_._579

5. N-(5-Phospho-D-ribosyl)anthranilate:pyrophosphate phosphoribosyl-transferase (rxn00791_c), EC 2.4.2.18
   Anthranilate + PRPP => PPi + H+ + N-5-phosphoribosyl-anthranilate  (cytosol)
   Genes: 1590_._156_._peg_._581

6. N-(5-Phospho-beta-D-ribosyl)anthranilate ketol-isomerase (rxn02508_c), EC 5.3.1.24
   N-5-phosphoribosyl-anthranilate <=> 1-(2-carboxyphenylamino)-1-deoxyribulose 5-phosphate  (cytosol)
   Genes: 1590_._156_._peg_._583

7. 1-(2-Carboxyphenylamino)-1-deoxy-D-ribulose-5-phosphate carboxy-lyase(cyclizing) (rxn02507_c), EC 4.1.1.48
   H+ + 1-(2-carboxyphenylamino)-1-deoxyribulose 5-phosphate => H2O + CO2 + Indoleglycerol phosphate  (cytosol)
   Genes: 1590_._156_._peg_._582

8. (1S,2R)-1-C-(indol-3-yl)glycerol 3-phosphate D-glyceraldehyde-3-phosphate-lyase (rxn01682_c), EC 4.1.2.8, 4.2.1.20
   Indoleglycerol phosphate <=> Glyceraldehyde3-phosphate + indol  (cytosol)
   Genes: 1590_._156_._peg_._584 and 1590_._156_._peg_._585

9. L-serine hydro-lyase (adding indole; L-tryptophan-forming) (rxn00474_c), EC 4.2.1.122, 4.2.1.20
   L-Serine + indol => H2O + L-Tryptophan  (cytosol)
   Genes: 1590_._156_._peg_._584 and 1590_._156_._peg_._585

10. chorismate pyruvate-lyase (amino-accepting; anthranilate-forming) (rxn00726_c), EC 4.1.3.27
   NH3 + Chorismate => H2O + Pyruvate + H+ + Anthranilate  (cytosol)
   Genes: 1590_._156_._peg_._579

11. Prephenate:NAD+ oxidoreductase(decarboxylating) (rxn01268_c), EC 1.3.1.12
   NAD + Prephenate => NADH + CO2 + p-hydroxyphenylpyruvate  (cytosol)
   Genes: 1590_._156_._peg_._917

12. Prephenate:NADP+ oxidoreductase(decarboxylating) (rxn01269_c), EC 1.3.1.13
   NADP + Prephenate => NADPH + CO2 + p-hydroxyphenylpyruvate  (cytosol)
   Genes: 1590_._156_._peg_._917

13. Shikimate:NADP+ 3-oxidoreductase (rxn01740_c), EC 1.1.1.25, 1.1.1.282
   NADP + Shikimate <=> NADPH + H+ + 3-Dehydroshikimate  (cytosol)
   Genes: 1590_._156_._peg_._136 or 1590_._156_._peg_._139 or 1590_._156_._peg_._140

14. Phosphoenolpyruvate:D-erythrose-4-phosphate C-(1-carboxyvinyl)transferase (phosphate hydrolysing, 2-carboxy-2-oxoethyl-forming) (rxn01332_c), EC 2.5.1.54, 4.1.2.15
   H2O + Phosphoenolpyruvate + D-Erythrose4-phosphate => Phosphate + DAHP  (cytosol)
   Genes: 1590_._156_._peg_._2573

15. 2-Dehydro-3-deoxy-D-arabino-heptonate 7-phosphate phosphate-lyase (cyclyzing) (rxn02212_c), EC 4.2.3.4
   DAHP => Phosphate + 5-Dehydroquinate  (cytosol)
   Genes: 1590_._156_._peg_._2574

16. 3-Dehydroquinate hydro-lyase (rxn02213_c), EC 4.2.1.10
   5-Dehydroquinate => H2O + 3-Dehydroshikimate  (cytosol)
   Genes: 1590_._156_._peg_._135